One subsystem of iEcHS_1320 (pascalaldo/bigg_models_data), a genome-scale metabolic model of an organism or community that the file does not name: 17 reactions and 17 genes.
The model file names no subsystems; reactions are grouped by the subsystem or pathway that their identifiers have in BiGG, VMH, KEGG or MetaCyc, so a group may be only a fragment of its pathway.

1. aspartate kinase, EC 2.7.2.4
   L-Aspartate + ATP <=> 4-Phospho-L-aspartate + ADP  (cytosol)
   Genes: EcHS_A0003 or EcHS_A4174 or EcHS_A4263

2. aspartate-semialdehyde dehydrogenase, EC 1.2.1.11
   L-Aspartate 4-semialdehyde + NADP+ + Phosphate <=> 4-Phospho-L-aspartate + H+ + NADPH  (cytosol)
   Genes: EcHS_A3633

3. L-allo-threonine dehydrogenase, EC 1.1.1.381
   L-Allo-threonine + NADP+ <=> L-2-Amino-3-oxobutanoate + H+ + NADPH  (cytosol)
   Genes: EcHS_A1629

4. L-2-amino-3-oxobutanoate decarboxylation (spontaneous), EC 1.1.1.381
   L-2-Amino-3-oxobutanoate + H+ => Aminoacetone + CO2  (cytosol)
   Genes: none (spontaneous)

5. aminopropanol dehydrogenase reversible, EC 1.1.1.75, 2.3.1.37
   Aminoacetone + H+ + NADH <=> 1-Aminopropan-2-ol + NAD+  (cytosol)
   Genes: EcHS_A4180

6. homoserine dehydrogenase (NADPH), EC 1.1.1.3
   L-Homoserine + NADP+ <=> L-Aspartate 4-semialdehyde + H+ + NADPH  (cytosol)
   Genes: EcHS_A4174 or EcHS_A0003

7. dihydrodipicolinate synthase
   L-Aspartate 4-semialdehyde + Pyruvate => 2,3-Dihydrodipicolinate + 2 H2O + H+  (cytosol)
   Genes: EcHS_A2610

8. dihydrodipicolinate reductase (NADPH), EC 1.3.1.26
   2,3-Dihydrodipicolinate + H+ + NADPH => NADP+ + 2,3,4,5-Tetrahydrodipicolinate  (cytosol)
   Genes: EcHS_A0033

9. tetrahydrodipicolinate succinylase, EC 2.3.1.117
   H2O + Succinyl-CoA + 2,3,4,5-Tetrahydrodipicolinate => CoA + N-Succinyl-2-L-amino-6-oxoheptanedioate  (cytosol)
   Genes: EcHS_A0168

10. succinyldiaminopimelate transaminase, EC 2.6.1.17
   2-Oxoglutarate + N-Succinyl-LL-2,6-diaminoheptanedioate <=> L-Glutamate + N-Succinyl-2-L-amino-6-oxoheptanedioate  (cytosol)
   Genes: EcHS_A3556

11. homoserine kinase, EC 2.7.1.39
   ATP + L-Homoserine => ADP + H+ + O-Phospho-L-homoserine  (cytosol)
   Genes: EcHS_A0004

12. threonine synthase, EC 4.2.3.1
   H2O + O-Phospho-L-homoserine => Phosphate + L-Threonine  (cytosol)
   Genes: EcHS_A0005

13. phospho-L-threonine phosphatase (periplasmic), EC 3.1.3
   H2O + L-Threonine O-3-phosphate => Phosphate + L-Threonine  (periplasm)
   Genes: aphA

14. succinyl-diaminopimelate desuccinylase, EC 3.5.1.18
   H2O + N-Succinyl-LL-2,6-diaminoheptanedioate => LL-2,6-Diaminoheptanedioate + Succinate  (cytosol)
   Genes: EcHS_A2602

15. diaminopimelate epimerase, EC 5.1.1.7
   LL-2,6-Diaminoheptanedioate <=> meso-2,6-Diaminoheptanedioate  (cytosol)
   Genes: EcHS_A4034

16. diaminopimelate decarboxylase, EC 4.1.1.20
   meso-2,6-Diaminoheptanedioate + H+ => CO2 + L-Lysine  (cytosol)
   Genes: EcHS_A2985

17. lysine decarboxylase, EC 4.1.1.18
   H+ + L-Lysine => 1,5-Diaminopentane + CO2  (cytosol)
   Genes: EcHS_A0188

Genes: EcHS_A4180, EcHS_A3633, EcHS_A0003, EcHS_A4174, EcHS_A4263, EcHS_A1629, EcHS_A2985, EcHS_A4034, EcHS_A0033, EcHS_A2610, EcHS_A0004, EcHS_A0188, aphA, EcHS_A2602, EcHS_A3556, EcHS_A0168, EcHS_A0005

Subsystem: Threonine and Lysine Metabolism